iFX1172 (FengxuSysbio/eciFX1172): Transport (part 3 of 5)
Organism: an organism or community that the file does not name
785 reactions and 221 genes.
The model file names no subsystems; reactions are grouped by the subsystem or pathway that their identifiers have in BiGG, VMH, KEGG or MetaCyc, so a group may be only a fragment of its pathway.

301. Maltotriose transport via ABC system
   ATP [cytoplasm] + H2O [cytoplasm] + Maltotriose [extracellular] → ADP [cytoplasm] + H+ [cytoplasm] + Maltotriose [cytoplasm] + Phosphate [cytoplasm]
   Genes: GA0070618_1474
   Note: Included by getModelFromHomology

302. Maltotriose transport via ABC system
   ATP [cytoplasm] + H2O [cytoplasm] + Maltotriose [extracellular] → ADP [cytoplasm] + H+ [cytoplasm] + Maltotriose [cytoplasm] + Phosphate [cytoplasm]
   Genes: GA0070618_2552
   Note: Included by getModelFromHomology

303. Maltotriose transport via ABC system
   ATP [cytoplasm] + H2O [cytoplasm] + Maltotriose [extracellular] → ADP [cytoplasm] + H+ [cytoplasm] + Maltotriose [cytoplasm] + Phosphate [cytoplasm]
   Genes: GA0070618_3653
   Note: Included by getModelFromHomology

304. Maltotriose transport via ABC system
   ATP [cytoplasm] + H2O [cytoplasm] + Maltotriose [extracellular] → ADP [cytoplasm] + H+ [cytoplasm] + Maltotriose [cytoplasm] + Phosphate [cytoplasm]
   Genes: GA0070618_4216
   Note: Included by getModelFromHomology

305. Maltotriose transport via ABC system
   ATP [cytoplasm] + H2O [cytoplasm] + Maltotriose [extracellular] → ADP [cytoplasm] + H+ [cytoplasm] + Maltotriose [cytoplasm] + Phosphate [cytoplasm]
   Genes: GA0070618_4652
   Note: Included by getModelFromHomology

306. Maltotriose transport via ABC system
   ATP [cytoplasm] + H2O [cytoplasm] + Maltotriose [extracellular] → ADP [cytoplasm] + H+ [cytoplasm] + Maltotriose [cytoplasm] + Phosphate [cytoplasm]
   Genes: GA0070618_6029
   Note: Included by getModelFromHomology

307. maltotetraose transport via ABC system
   ATP [cytoplasm] + H2O [cytoplasm] + Maltotetraose [extracellular] → ADP [cytoplasm] + H+ [cytoplasm] + Maltotetraose [cytoplasm] + Phosphate [cytoplasm]
   Genes: GA0070618_1474
   Note: Included by getModelFromHomology

308. maltotetraose transport via ABC system
   ATP [cytoplasm] + H2O [cytoplasm] + Maltotetraose [extracellular] → ADP [cytoplasm] + H+ [cytoplasm] + Maltotetraose [cytoplasm] + Phosphate [cytoplasm]
   Genes: GA0070618_2552
   Note: Included by getModelFromHomology

309. maltotetraose transport via ABC system
   ATP [cytoplasm] + H2O [cytoplasm] + Maltotetraose [extracellular] → ADP [cytoplasm] + H+ [cytoplasm] + Maltotetraose [cytoplasm] + Phosphate [cytoplasm]
   Genes: GA0070618_3653
   Note: Included by getModelFromHomology

310. maltotetraose transport via ABC system
   ATP [cytoplasm] + H2O [cytoplasm] + Maltotetraose [extracellular] → ADP [cytoplasm] + H+ [cytoplasm] + Maltotetraose [cytoplasm] + Phosphate [cytoplasm]
   Genes: GA0070618_4216
   Note: Included by getModelFromHomology

311. maltotetraose transport via ABC system
   ATP [cytoplasm] + H2O [cytoplasm] + Maltotetraose [extracellular] → ADP [cytoplasm] + H+ [cytoplasm] + Maltotetraose [cytoplasm] + Phosphate [cytoplasm]
   Genes: GA0070618_4652
   Note: Included by getModelFromHomology

312. maltotetraose transport via ABC system
   ATP [cytoplasm] + H2O [cytoplasm] + Maltotetraose [extracellular] → ADP [cytoplasm] + H+ [cytoplasm] + Maltotetraose [cytoplasm] + Phosphate [cytoplasm]
   Genes: GA0070618_6029
   Note: Included by getModelFromHomology

313. maltose transport via ABC system
   ATP [cytoplasm] + H2O [cytoplasm] + Maltose [extracellular] → ADP [cytoplasm] + H+ [cytoplasm] + Maltose [cytoplasm] + Phosphate [cytoplasm]
   Genes: GA0070618_1474
   Note: Included by getModelFromHomology

314. maltose transport via ABC system
   ATP [cytoplasm] + H2O [cytoplasm] + Maltose [extracellular] → ADP [cytoplasm] + H+ [cytoplasm] + Maltose [cytoplasm] + Phosphate [cytoplasm]
   Genes: GA0070618_2552
   Note: Included by getModelFromHomology

315. maltose transport via ABC system
   ATP [cytoplasm] + H2O [cytoplasm] + Maltose [extracellular] → ADP [cytoplasm] + H+ [cytoplasm] + Maltose [cytoplasm] + Phosphate [cytoplasm]
   Genes: GA0070618_3653
   Note: Included by getModelFromHomology

316. maltose transport via ABC system
   ATP [cytoplasm] + H2O [cytoplasm] + Maltose [extracellular] → ADP [cytoplasm] + H+ [cytoplasm] + Maltose [cytoplasm] + Phosphate [cytoplasm]
   Genes: GA0070618_4216
   Note: Included by getModelFromHomology

317. maltose transport via ABC system
   ATP [cytoplasm] + H2O [cytoplasm] + Maltose [extracellular] → ADP [cytoplasm] + H+ [cytoplasm] + Maltose [cytoplasm] + Phosphate [cytoplasm]
   Genes: GA0070618_4652
   Note: Included by getModelFromHomology

318. maltose transport via ABC system
   ATP [cytoplasm] + H2O [cytoplasm] + Maltose [extracellular] → ADP [cytoplasm] + H+ [cytoplasm] + Maltose [cytoplasm] + Phosphate [cytoplasm]
   Genes: GA0070618_6029
   Note: Included by getModelFromHomology

319. Melibiose transport via ABC system
   ATP [cytoplasm] + H2O [cytoplasm] + Melibiose [extracellular] → ADP [cytoplasm] + H+ [cytoplasm] + Melibiose [cytoplasm] + Phosphate [cytoplasm]
   Genes: GA0070618_2552
   Note: Included by getModelFromHomology

320. Melibiose transport via ABC system
   ATP [cytoplasm] + H2O [cytoplasm] + Melibiose [extracellular] → ADP [cytoplasm] + H+ [cytoplasm] + Melibiose [cytoplasm] + Phosphate [cytoplasm]
   Genes: GA0070618_4216
   Note: Included by getModelFromHomology

321. Melibiose transport via ABC system
   ATP [cytoplasm] + H2O [cytoplasm] + Melibiose [extracellular] → ADP [cytoplasm] + H+ [cytoplasm] + Melibiose [cytoplasm] + Phosphate [cytoplasm]
   Genes: GA0070618_4652
   Note: Included by getModelFromHomology

322. Melibiose transport via ABC system
   ATP [cytoplasm] + H2O [cytoplasm] + Melibiose [extracellular] → ADP [cytoplasm] + H+ [cytoplasm] + Melibiose [cytoplasm] + Phosphate [cytoplasm]
   Genes: GA0070618_6029
   Note: Included by getModelFromHomology

323. L-methionine transport via ABC system
   ATP [cytoplasm] + H2O [cytoplasm] + L-Methionine [extracellular] → ADP [cytoplasm] + H+ [cytoplasm] + L-Methionine [cytoplasm] + Phosphate [cytoplasm]
   Genes: GA0070618_2374
   Note: Included by getModelFromHomology

324. L-methionine transport via ABC system
   ATP [cytoplasm] + H2O [cytoplasm] + L-Methionine [extracellular] → ADP [cytoplasm] + H+ [cytoplasm] + L-Methionine [cytoplasm] + Phosphate [cytoplasm]
   Genes: GA0070618_2958
   Note: Included by getModelFromHomology

325. L-methionine transport via ABC system
   ATP [cytoplasm] + H2O [cytoplasm] + L-Methionine [extracellular] → ADP [cytoplasm] + H+ [cytoplasm] + L-Methionine [cytoplasm] + Phosphate [cytoplasm]
   Genes: GA0070618_2959
   Note: Included by getModelFromHomology

326. L-methionine transport via ABC system
   ATP [cytoplasm] + H2O [cytoplasm] + L-Methionine [extracellular] → ADP [cytoplasm] + H+ [cytoplasm] + L-Methionine [cytoplasm] + Phosphate [cytoplasm]
   Genes: GA0070618_3019
   Note: Included by getModelFromHomology

327. L-methionine transport via ABC system
   ATP [cytoplasm] + H2O [cytoplasm] + L-Methionine [extracellular] → ADP [cytoplasm] + H+ [cytoplasm] + L-Methionine [cytoplasm] + Phosphate [cytoplasm]
   Genes: GA0070618_3020
   Note: Included by getModelFromHomology

328. L-methionine transport via ABC system
   ATP [cytoplasm] + H2O [cytoplasm] + L-Methionine [extracellular] → ADP [cytoplasm] + H+ [cytoplasm] + L-Methionine [cytoplasm] + Phosphate [cytoplasm]
   Genes: GA0070618_3558
   Note: Included by getModelFromHomology

329. L-methionine transport via ABC system
   ATP [cytoplasm] + H2O [cytoplasm] + L-Methionine [extracellular] → ADP [cytoplasm] + H+ [cytoplasm] + L-Methionine [cytoplasm] + Phosphate [cytoplasm]
   Genes: GA0070618_3559
   Note: Included by getModelFromHomology

330. L-methionine transport via ABC system
   ATP [cytoplasm] + H2O [cytoplasm] + L-Methionine [extracellular] → ADP [cytoplasm] + H+ [cytoplasm] + L-Methionine [cytoplasm] + Phosphate [cytoplasm]
   Genes: GA0070618_4374
   Note: Included by getModelFromHomology

331. L-methionine transport via ABC system
   ATP [cytoplasm] + H2O [cytoplasm] + L-Methionine [extracellular] → ADP [cytoplasm] + H+ [cytoplasm] + L-Methionine [cytoplasm] + Phosphate [cytoplasm]
   Genes: GA0070618_4738
   Note: Included by getModelFromHomology

332. L-methionine transport via ABC system
   ATP [cytoplasm] + H2O [cytoplasm] + L-Methionine [extracellular] → ADP [cytoplasm] + H+ [cytoplasm] + L-Methionine [cytoplasm] + Phosphate [cytoplasm]
   Genes: GA0070618_5310
   Note: Included by getModelFromHomology

333. L-methionine transport via ABC system
   ATP [cytoplasm] + H2O [cytoplasm] + L-Methionine [extracellular] → ADP [cytoplasm] + H+ [cytoplasm] + L-Methionine [cytoplasm] + Phosphate [cytoplasm]
   Genes: GA0070618_5598
   Note: Included by getModelFromHomology

334. L-methionine transport via ABC system
   ATP [cytoplasm] + H2O [cytoplasm] + L-Methionine [extracellular] → ADP [cytoplasm] + H+ [cytoplasm] + L-Methionine [cytoplasm] + Phosphate [cytoplasm]
   Genes: GA0070618_5599
   Note: Included by getModelFromHomology

335. L-methionine transport via ABC system
   ATP [cytoplasm] + H2O [cytoplasm] + L-Methionine [extracellular] → ADP [cytoplasm] + H+ [cytoplasm] + L-Methionine [cytoplasm] + Phosphate [cytoplasm]
   Genes: GA0070618_0685
   Note: Included by getModelFromHomology

336. L-methionine transport via ABC system
   ATP [cytoplasm] + H2O [cytoplasm] + L-Methionine [extracellular] → ADP [cytoplasm] + H+ [cytoplasm] + L-Methionine [cytoplasm] + Phosphate [cytoplasm]
   Genes: GA0070618_0686
   Note: Included by getModelFromHomology

337. L-methionine transport via ABC system
   ATP [cytoplasm] + H2O [cytoplasm] + L-Methionine [extracellular] → ADP [cytoplasm] + H+ [cytoplasm] + L-Methionine [cytoplasm] + Phosphate [cytoplasm]
   Genes: GA0070618_5747
   Note: Included by getModelFromHomology

338. L-methionine transport via ABC system
   ATP [cytoplasm] + H2O [cytoplasm] + L-Methionine [extracellular] → ADP [cytoplasm] + H+ [cytoplasm] + L-Methionine [cytoplasm] + Phosphate [cytoplasm]
   Genes: GA0070618_4007
   Note: Included by getModelFromHomology

339. L-methionine transport via ABC system
   ATP [cytoplasm] + H2O [cytoplasm] + L-Methionine [extracellular] → ADP [cytoplasm] + H+ [cytoplasm] + L-Methionine [cytoplasm] + Phosphate [cytoplasm]
   Genes: GA0070618_0398
   Note: Included by getModelFromHomology

340. L-methionine transport via ABC system
   ATP [cytoplasm] + H2O [cytoplasm] + L-Methionine [extracellular] → ADP [cytoplasm] + H+ [cytoplasm] + L-Methionine [cytoplasm] + Phosphate [cytoplasm]
   Genes: GA0070618_4572
   Note: Included by getModelFromHomology

341. L-methionine transport via ABC system
   ATP [cytoplasm] + H2O [cytoplasm] + L-Methionine [extracellular] → ADP [cytoplasm] + H+ [cytoplasm] + L-Methionine [cytoplasm] + Phosphate [cytoplasm]
   Genes: GA0070618_4694
   Note: Included by getModelFromHomology

342. L-methionine transport via ABC system
   ATP [cytoplasm] + H2O [cytoplasm] + L-Methionine [extracellular] → ADP [cytoplasm] + H+ [cytoplasm] + L-Methionine [cytoplasm] + Phosphate [cytoplasm]
   Genes: GA0070618_5089
   Note: Included by getModelFromHomology

343. L-methionine transport via ABC system
   ATP [cytoplasm] + H2O [cytoplasm] + L-Methionine [extracellular] → ADP [cytoplasm] + H+ [cytoplasm] + L-Methionine [cytoplasm] + Phosphate [cytoplasm]
   Note: Included by getModelFromHomology

344. mannitol transport via ABC system
   ATP [cytoplasm] + H2O [cytoplasm] + D-Mannitol [extracellular] → ADP [cytoplasm] + H+ [cytoplasm] + D-Mannitol [cytoplasm] + Phosphate [cytoplasm]
   Genes: GA0070618_1474
   Note: Included by getModelFromHomology

345. mannitol transport via ABC system
   ATP [cytoplasm] + H2O [cytoplasm] + D-Mannitol [extracellular] → ADP [cytoplasm] + H+ [cytoplasm] + D-Mannitol [cytoplasm] + Phosphate [cytoplasm]
   Genes: GA0070618_2552
   Note: Included by getModelFromHomology

346. mannitol transport via ABC system
   ATP [cytoplasm] + H2O [cytoplasm] + D-Mannitol [extracellular] → ADP [cytoplasm] + H+ [cytoplasm] + D-Mannitol [cytoplasm] + Phosphate [cytoplasm]
   Genes: GA0070618_3653
   Note: Included by getModelFromHomology

347. mannitol transport via ABC system
   ATP [cytoplasm] + H2O [cytoplasm] + D-Mannitol [extracellular] → ADP [cytoplasm] + H+ [cytoplasm] + D-Mannitol [cytoplasm] + Phosphate [cytoplasm]
   Genes: GA0070618_4216
   Note: Included by getModelFromHomology

348. mannitol transport via ABC system
   ATP [cytoplasm] + H2O [cytoplasm] + D-Mannitol [extracellular] → ADP [cytoplasm] + H+ [cytoplasm] + D-Mannitol [cytoplasm] + Phosphate [cytoplasm]
   Genes: GA0070618_4652
   Note: Included by getModelFromHomology

349. mannitol transport via ABC system
   ATP [cytoplasm] + H2O [cytoplasm] + D-Mannitol [extracellular] → ADP [cytoplasm] + H+ [cytoplasm] + D-Mannitol [cytoplasm] + Phosphate [cytoplasm]
   Genes: GA0070618_6029
   Note: Included by getModelFromHomology

350. molybdate transport via ABC system
   ATP [cytoplasm] + H2O [cytoplasm] + Molybdate [extracellular] → ADP [cytoplasm] + H+ [cytoplasm] + Molybdate [cytoplasm] + Phosphate [cytoplasm]
   Note: Included by getModelFromHomology

351. sodium proton antiporter (H:NA is 1.5)/putative sodium:solute symporter
   3 H+ [extracellular] + 2 Sodium [cytoplasm] → 3 H+ [cytoplasm] + 2 Sodium [extracellular]
   Genes: GA0070618_3912 and GA0070618_5200
   Note: Included by getModelFromHomology

352. sodium proton antiporter (H:NA is 1.5)/putative sodium:solute symporter
   3 H+ [extracellular] + 2 Sodium [cytoplasm] → 3 H+ [cytoplasm] + 2 Sodium [extracellular]
   Genes: GA0070618_5017 and GA0070618_5200
   Note: Included by getModelFromHomology

353. sodium proton antiporter (H:NA is 1.5)/putative sodium:solute symporter
   3 H+ [extracellular] + 2 Sodium [cytoplasm] → 3 H+ [cytoplasm] + 2 Sodium [extracellular]
   Genes: GA0070618_5457 and GA0070618_5200
   Note: Included by getModelFromHomology

354. sodium proton antiporter (H:NA is 1.5)/putative sodium:solute symporter
   3 H+ [extracellular] + 2 Sodium [cytoplasm] → 3 H+ [cytoplasm] + 2 Sodium [extracellular]
   Genes: GA0070618_3912 and GA0070618_5200
   Note: Included by getModelFromHomology

355. sodium proton antiporter (H:NA is 1.5)/putative sodium:solute symporter
   3 H+ [extracellular] + 2 Sodium [cytoplasm] → 3 H+ [cytoplasm] + 2 Sodium [extracellular]
   Genes: nhaA and GA0070618_5200
   Note: Included by getModelFromHomology

356. ornithine transport via ABC system
   ATP [cytoplasm] + H2O [cytoplasm] + Ornithine [extracellular] → ADP [cytoplasm] + H+ [cytoplasm] + Ornithine [cytoplasm] + Phosphate [cytoplasm]
   Genes: GA0070618_0398
   Note: Included by getModelFromHomology

357. ornithine transport via ABC system
   ATP [cytoplasm] + H2O [cytoplasm] + Ornithine [extracellular] → ADP [cytoplasm] + H+ [cytoplasm] + Ornithine [cytoplasm] + Phosphate [cytoplasm]
   Genes: GA0070618_4694
   Note: Included by getModelFromHomology

358. ornithine transport via ABC system
   ATP [cytoplasm] + H2O [cytoplasm] + Ornithine [extracellular] → ADP [cytoplasm] + H+ [cytoplasm] + Ornithine [cytoplasm] + Phosphate [cytoplasm]
   Genes: GA0070618_5089
   Note: Included by getModelFromHomology

359. ornithine transport via ABC system
   ATP [cytoplasm] + H2O [cytoplasm] + Ornithine [extracellular] → ADP [cytoplasm] + H+ [cytoplasm] + Ornithine [cytoplasm] + Phosphate [cytoplasm]
   Genes: GA0070618_5932
   Note: Included by getModelFromHomology

360. ornithine transport via ABC system
   ATP [cytoplasm] + H2O [cytoplasm] + Ornithine [extracellular] → ADP [cytoplasm] + H+ [cytoplasm] + Ornithine [cytoplasm] + Phosphate [cytoplasm]
   Note: Included by getModelFromHomology

361. putrescine transport via ABC system
   ATP [cytoplasm] + H2O [cytoplasm] + Putrescine [extracellular] → ADP [cytoplasm] + H+ [cytoplasm] + Phosphate [cytoplasm] + Putrescine [cytoplasm]
   Genes: GA0070618_2468
   Note: Included by getModelFromHomology

362. putrescine transport via ABC system
   ATP [cytoplasm] + H2O [cytoplasm] + Putrescine [extracellular] → ADP [cytoplasm] + H+ [cytoplasm] + Phosphate [cytoplasm] + Putrescine [cytoplasm]
   Genes: GA0070618_2552
   Note: Included by getModelFromHomology

363. putrescine transport via ABC system
   ATP [cytoplasm] + H2O [cytoplasm] + Putrescine [extracellular] → ADP [cytoplasm] + H+ [cytoplasm] + Phosphate [cytoplasm] + Putrescine [cytoplasm]
   Genes: GA0070618_3653
   Note: Included by getModelFromHomology

364. putrescine transport via ABC system
   ATP [cytoplasm] + H2O [cytoplasm] + Putrescine [extracellular] → ADP [cytoplasm] + H+ [cytoplasm] + Phosphate [cytoplasm] + Putrescine [cytoplasm]
   Genes: GA0070618_4216
   Note: Included by getModelFromHomology

365. putrescine transport via ABC system
   ATP [cytoplasm] + H2O [cytoplasm] + Putrescine [extracellular] → ADP [cytoplasm] + H+ [cytoplasm] + Phosphate [cytoplasm] + Putrescine [cytoplasm]
   Note: Included by getModelFromHomology

366. phosphate transport via ABC system (uptake)
   ATP [cytoplasm] + H2O [cytoplasm] + Phosphate [extracellular] → ADP [cytoplasm] + H+ [cytoplasm] + 2 Phosphate [cytoplasm]
   Genes: GA0070618_2631
   Note: Included by getModelFromHomology

367. D-ribose transport via ABC system
   ATP [cytoplasm] + H2O [cytoplasm] + D-Ribose [extracellular] → ADP [cytoplasm] + H+ [cytoplasm] + Phosphate [cytoplasm] + D-Ribose [cytoplasm]
   Genes: GA0070618_3574
   Note: Included by getModelFromHomology

368. D-ribose transport via ABC system
   ATP [cytoplasm] + H2O [cytoplasm] + D-Ribose [extracellular] → ADP [cytoplasm] + H+ [cytoplasm] + Phosphate [cytoplasm] + D-Ribose [cytoplasm]
   Genes: GA0070618_2927
   Note: Included by getModelFromHomology

369. D-ribose transport via ABC system
   ATP [cytoplasm] + H2O [cytoplasm] + D-Ribose [extracellular] → ADP [cytoplasm] + H+ [cytoplasm] + Phosphate [cytoplasm] + D-Ribose [cytoplasm]
   Genes: GA0070618_3533
   Note: Included by getModelFromHomology

370. D-ribose transport via ABC system
   ATP [cytoplasm] + H2O [cytoplasm] + D-Ribose [extracellular] → ADP [cytoplasm] + H+ [cytoplasm] + Phosphate [cytoplasm] + D-Ribose [cytoplasm]
   Genes: GA0070618_4153
   Note: Included by getModelFromHomology

371. D-ribose transport via ABC system
   ATP [cytoplasm] + H2O [cytoplasm] + D-Ribose [extracellular] → ADP [cytoplasm] + H+ [cytoplasm] + Phosphate [cytoplasm] + D-Ribose [cytoplasm]
   Genes: GA0070618_4234
   Note: Included by getModelFromHomology

372. D-ribose transport via ABC system
   ATP [cytoplasm] + H2O [cytoplasm] + D-Ribose [extracellular] → ADP [cytoplasm] + H+ [cytoplasm] + Phosphate [cytoplasm] + D-Ribose [cytoplasm]
   Genes: GA0070618_4617
   Note: Included by getModelFromHomology

373. D-ribose transport via ABC system
   ATP [cytoplasm] + H2O [cytoplasm] + D-Ribose [extracellular] → ADP [cytoplasm] + H+ [cytoplasm] + Phosphate [cytoplasm] + D-Ribose [cytoplasm]
   Genes: GA0070618_4626
   Note: Included by getModelFromHomology

374. D-ribose transport via ABC system
   ATP [cytoplasm] + H2O [cytoplasm] + D-Ribose [extracellular] → ADP [cytoplasm] + H+ [cytoplasm] + Phosphate [cytoplasm] + D-Ribose [cytoplasm]
   Note: Included by getModelFromHomology

375. D-ribose transport via ABC system
   ATP [cytoplasm] + H2O [cytoplasm] + D-Ribose [extracellular] → ADP [cytoplasm] + H+ [cytoplasm] + Phosphate [cytoplasm] + D-Ribose [cytoplasm]
   Genes: GA0070618_2927 and GA0070618_0206 and GA0070618_1212
   Note: Included by getModelFromHomology

376. L-rhamnose transport via ABC system, EC 3.6.3.17
   ATP [cytoplasm] + H2O [cytoplasm] + L-Rhamnose [extracellular] → ADP [cytoplasm] + H+ [cytoplasm] + Phosphate [cytoplasm] + L-Rhamnose [cytoplasm]
   Genes: GA0070618_4153
   Note: Included by getModelFromHomology

377. L-rhamnose transport via ABC system, EC 3.6.3.17
   ATP [cytoplasm] + H2O [cytoplasm] + L-Rhamnose [extracellular] → ADP [cytoplasm] + H+ [cytoplasm] + Phosphate [cytoplasm] + L-Rhamnose [cytoplasm]
   Genes: GA0070618_4234
   Note: Included by getModelFromHomology

378. L-rhamnose transport via ABC system, EC 3.6.3.17
   ATP [cytoplasm] + H2O [cytoplasm] + L-Rhamnose [extracellular] → ADP [cytoplasm] + H+ [cytoplasm] + Phosphate [cytoplasm] + L-Rhamnose [cytoplasm]
   Genes: GA0070618_4617
   Note: Included by getModelFromHomology

379. L-rhamnose transport via ABC system, EC 3.6.3.17
   ATP [cytoplasm] + H2O [cytoplasm] + L-Rhamnose [extracellular] → ADP [cytoplasm] + H+ [cytoplasm] + Phosphate [cytoplasm] + L-Rhamnose [cytoplasm]
   Genes: GA0070618_4626
   Note: Included by getModelFromHomology

380. L-rhamnose transport via ABC system, EC 3.6.3.17
   ATP [cytoplasm] + H2O [cytoplasm] + L-Rhamnose [extracellular] → ADP [cytoplasm] + H+ [cytoplasm] + Phosphate [cytoplasm] + L-Rhamnose [cytoplasm]
   Genes: GA0070618_5791
   Note: Included by getModelFromHomology

381. D-sorbitol transport via ABC system
   ATP [cytoplasm] + H2O [cytoplasm] + D-Sorbitol [extracellular] → ADP [cytoplasm] + H+ [cytoplasm] + Phosphate [cytoplasm] + D-Sorbitol [cytoplasm]
   Genes: GA0070618_1474
   Note: Included by getModelFromHomology Closed in the default model.

382. D-sorbitol transport via ABC system
   ATP [cytoplasm] + H2O [cytoplasm] + D-Sorbitol [extracellular] → ADP [cytoplasm] + H+ [cytoplasm] + Phosphate [cytoplasm] + D-Sorbitol [cytoplasm]
   Genes: GA0070618_2552
   Note: Included by getModelFromHomology Closed in the default model.

383. D-sorbitol transport via ABC system
   ATP [cytoplasm] + H2O [cytoplasm] + D-Sorbitol [extracellular] → ADP [cytoplasm] + H+ [cytoplasm] + Phosphate [cytoplasm] + D-Sorbitol [cytoplasm]
   Genes: GA0070618_3653
   Note: Included by getModelFromHomology Closed in the default model.

384. D-sorbitol transport via ABC system
   ATP [cytoplasm] + H2O [cytoplasm] + D-Sorbitol [extracellular] → ADP [cytoplasm] + H+ [cytoplasm] + Phosphate [cytoplasm] + D-Sorbitol [cytoplasm]
   Genes: GA0070618_4216
   Note: Included by getModelFromHomology Closed in the default model.

385. D-sorbitol transport via ABC system
   ATP [cytoplasm] + H2O [cytoplasm] + D-Sorbitol [extracellular] → ADP [cytoplasm] + H+ [cytoplasm] + Phosphate [cytoplasm] + D-Sorbitol [cytoplasm]
   Genes: GA0070618_4652
   Note: Included by getModelFromHomology Closed in the default model.

386. D-sorbitol transport via ABC system
   ATP [cytoplasm] + H2O [cytoplasm] + D-Sorbitol [extracellular] → ADP [cytoplasm] + H+ [cytoplasm] + Phosphate [cytoplasm] + D-Sorbitol [cytoplasm]
   Genes: GA0070618_6029
   Note: Included by getModelFromHomology Closed in the default model.

387. spermidine transport via ABC system
   ATP [cytoplasm] + H2O [cytoplasm] + Spermidine [extracellular] → ADP [cytoplasm] + H+ [cytoplasm] + Phosphate [cytoplasm] + Spermidine [cytoplasm]
   Genes: GA0070618_2468
   Note: Included by getModelFromHomology

388. spermidine transport via ABC system
   ATP [cytoplasm] + H2O [cytoplasm] + Spermidine [extracellular] → ADP [cytoplasm] + H+ [cytoplasm] + Phosphate [cytoplasm] + Spermidine [cytoplasm]
   Genes: GA0070618_2552
   Note: Included by getModelFromHomology

389. spermidine transport via ABC system
   ATP [cytoplasm] + H2O [cytoplasm] + Spermidine [extracellular] → ADP [cytoplasm] + H+ [cytoplasm] + Phosphate [cytoplasm] + Spermidine [cytoplasm]
   Genes: GA0070618_3653
   Note: Included by getModelFromHomology

390. spermidine transport via ABC system
   ATP [cytoplasm] + H2O [cytoplasm] + Spermidine [extracellular] → ADP [cytoplasm] + H+ [cytoplasm] + Phosphate [cytoplasm] + Spermidine [cytoplasm]
   Genes: GA0070618_4216
   Note: Included by getModelFromHomology

391. spermidine transport via ABC system
   ATP [cytoplasm] + H2O [cytoplasm] + Spermidine [extracellular] → ADP [cytoplasm] + H+ [cytoplasm] + Phosphate [cytoplasm] + Spermidine [cytoplasm]
   Note: Included by getModelFromHomology

392. spermidine transport via ABC system
   ATP [cytoplasm] + H2O [cytoplasm] + Spermidine [extracellular] → ADP [cytoplasm] + H+ [cytoplasm] + Phosphate [cytoplasm] + Spermidine [cytoplasm]
   Note: Included by getModelFromHomology

393. spermidine transport via ABC system
   ATP [cytoplasm] + H2O [cytoplasm] + Spermidine [extracellular] → ADP [cytoplasm] + H+ [cytoplasm] + Phosphate [cytoplasm] + Spermidine [cytoplasm]
   Genes: GA0070618_2468
   Note: Included by getModelFromHomology

394. spermidine transport via ABC system
   ATP [cytoplasm] + H2O [cytoplasm] + Spermidine [extracellular] → ADP [cytoplasm] + H+ [cytoplasm] + Phosphate [cytoplasm] + Spermidine [cytoplasm]
   Genes: GA0070618_2552
   Note: Included by getModelFromHomology

395. spermidine transport via ABC system
   ATP [cytoplasm] + H2O [cytoplasm] + Spermidine [extracellular] → ADP [cytoplasm] + H+ [cytoplasm] + Phosphate [cytoplasm] + Spermidine [cytoplasm]
   Genes: GA0070618_3653
   Note: Included by getModelFromHomology

396. spermidine transport via ABC system
   ATP [cytoplasm] + H2O [cytoplasm] + Spermidine [extracellular] → ADP [cytoplasm] + H+ [cytoplasm] + Phosphate [cytoplasm] + Spermidine [cytoplasm]
   Genes: GA0070618_4216
   Note: Included by getModelFromHomology

397. spermidine transport via ABC system
   ATP [cytoplasm] + H2O [cytoplasm] + Spermidine [extracellular] → ADP [cytoplasm] + H+ [cytoplasm] + Phosphate [cytoplasm] + Spermidine [cytoplasm]
   Note: Included by getModelFromHomology

398. spermidine transport via ABC system
   ATP [cytoplasm] + H2O [cytoplasm] + Spermidine [extracellular] → ADP [cytoplasm] + H+ [cytoplasm] + Phosphate [cytoplasm] + Spermidine [cytoplasm]
   Note: Included by getModelFromHomology

399. spermidine transport via ABC system
   ATP [cytoplasm] + H2O [cytoplasm] + Spermidine [extracellular] → ADP [cytoplasm] + H+ [cytoplasm] + Phosphate [cytoplasm] + Spermidine [cytoplasm]
   Genes: GA0070618_2468
   Note: Included by getModelFromHomology

400. spermidine transport via ABC system
   ATP [cytoplasm] + H2O [cytoplasm] + Spermidine [extracellular] → ADP [cytoplasm] + H+ [cytoplasm] + Phosphate [cytoplasm] + Spermidine [cytoplasm]
   Genes: GA0070618_2552
   Note: Included by getModelFromHomology

401. spermidine transport via ABC system
   ATP [cytoplasm] + H2O [cytoplasm] + Spermidine [extracellular] → ADP [cytoplasm] + H+ [cytoplasm] + Phosphate [cytoplasm] + Spermidine [cytoplasm]
   Genes: GA0070618_3653
   Note: Included by getModelFromHomology

402. spermidine transport via ABC system
   ATP [cytoplasm] + H2O [cytoplasm] + Spermidine [extracellular] → ADP [cytoplasm] + H+ [cytoplasm] + Phosphate [cytoplasm] + Spermidine [cytoplasm]
   Genes: GA0070618_4216
   Note: Included by getModelFromHomology

403. spermidine transport via ABC system
   ATP [cytoplasm] + H2O [cytoplasm] + Spermidine [extracellular] → ADP [cytoplasm] + H+ [cytoplasm] + Phosphate [cytoplasm] + Spermidine [cytoplasm]
   Note: Included by getModelFromHomology

404. ABC system transport of SufBCD with bound [4Fe-4S] cluster
   ATP [cytoplasm] + H2O [cytoplasm] + SufBCD with bound [4Fe-4S] cluster [extracellular] → ADP [cytoplasm] + H+ [cytoplasm] + Phosphate [cytoplasm] + SufBCD with bound [4Fe-4S] cluster [cytoplasm]
   Genes: GA0070618_4069
   Note: Included by getModelFromHomology

405. ABC system transport of SufBCD with bound [4Fe-4S] cluster
   ATP [cytoplasm] + H2O [cytoplasm] + SufBCD with bound [4Fe-4S] cluster [extracellular] → ADP [cytoplasm] + H+ [cytoplasm] + Phosphate [cytoplasm] + SufBCD with bound [4Fe-4S] cluster [cytoplasm]
   Genes: GA0070618_4071
   Note: Included by getModelFromHomology

406. ABC system transport of SufBCD with two bound [2Fe-2S] clusters
   ATP [cytoplasm] + H2O [cytoplasm] + SufBCD with two bound [2Fe-2S] clusters [extracellular] → ADP [cytoplasm] + H+ [cytoplasm] + Phosphate [cytoplasm] + SufBCD with two bound [2Fe-2S] clusters [cytoplasm]
   Genes: GA0070618_4069
   Note: Included by getModelFromHomology

407. ABC system transport of SufBCD with two bound [2Fe-2S] clusters
   ATP [cytoplasm] + H2O [cytoplasm] + SufBCD with two bound [2Fe-2S] clusters [extracellular] → ADP [cytoplasm] + H+ [cytoplasm] + Phosphate [cytoplasm] + SufBCD with two bound [2Fe-2S] clusters [cytoplasm]
   Genes: GA0070618_4071
   Note: Included by getModelFromHomology

408. sulfate transport via ABC system
   ATP [cytoplasm] + H2O [cytoplasm] + Sulfate [extracellular] → ADP [cytoplasm] + H+ [cytoplasm] + Phosphate [cytoplasm] + Sulfate [cytoplasm]
   Genes: GA0070618_3653
   Note: Included by getModelFromHomology

409. sulfate transport via ABC system
   ATP [cytoplasm] + H2O [cytoplasm] + Sulfate [extracellular] → ADP [cytoplasm] + H+ [cytoplasm] + Phosphate [cytoplasm] + Sulfate [cytoplasm]
   Note: Included by getModelFromHomology

410. taurine transport via ABC system
   ATP [cytoplasm] + H2O [cytoplasm] + Taurine [extracellular] → ADP [cytoplasm] + H+ [cytoplasm] + Phosphate [cytoplasm] + Taurine [cytoplasm]
   Note: Included by getModelFromHomology

411. taurine transport via ABC system
   ATP [cytoplasm] + H2O [cytoplasm] + Taurine [extracellular] → ADP [cytoplasm] + H+ [cytoplasm] + Phosphate [cytoplasm] + Taurine [cytoplasm]
   Genes: GA0070618_3049
   Note: Included by getModelFromHomology

412. taurine transport via ABC system
   ATP [cytoplasm] + H2O [cytoplasm] + Taurine [extracellular] → ADP [cytoplasm] + H+ [cytoplasm] + Phosphate [cytoplasm] + Taurine [cytoplasm]
   Genes: GA0070618_4464
   Note: Included by getModelFromHomology

413. taurine transport via ABC system
   ATP [cytoplasm] + H2O [cytoplasm] + Taurine [extracellular] → ADP [cytoplasm] + H+ [cytoplasm] + Phosphate [cytoplasm] + Taurine [cytoplasm]
   Note: Included by getModelFromHomology

414. L-threonine efflux transport via proton antiport
   H+ [extracellular] + L-Threonine [cytoplasm] → H+ [cytoplasm] + L-Threonine [extracellular]
   Genes: GA0070618_1746
   Note: Included by getModelFromHomology

415. trehalose transport via ABC system
   ATP [cytoplasm] + H2O [cytoplasm] + Trehalose [extracellular] → ADP [cytoplasm] + H+ [cytoplasm] + Phosphate [cytoplasm] + Trehalose [cytoplasm]
   Genes: GA0070618_4824 and GA0070618_4823 and GA0070618_4825
   Note: Included by getModelFromHomology

416. tungstate transport via ABC system
   ATP [cytoplasm] + H2O [cytoplasm] + Tungstate [extracellular] → ADP [cytoplasm] + H+ [cytoplasm] + Phosphate [cytoplasm] + Tungstate [cytoplasm]
   Note: Included by getModelFromHomology

417. xylitol transport via ABC system
   ATP [cytoplasm] + H2O [cytoplasm] + Xylitol [extracellular] → ADP [cytoplasm] + H+ [cytoplasm] + Phosphate [cytoplasm] + Xylitol [cytoplasm]
   Genes: GA0070618_1474
   Note: Included by getModelFromHomology

418. xylitol transport via ABC system
   ATP [cytoplasm] + H2O [cytoplasm] + Xylitol [extracellular] → ADP [cytoplasm] + H+ [cytoplasm] + Phosphate [cytoplasm] + Xylitol [cytoplasm]
   Genes: GA0070618_2552
   Note: Included by getModelFromHomology

419. xylitol transport via ABC system
   ATP [cytoplasm] + H2O [cytoplasm] + Xylitol [extracellular] → ADP [cytoplasm] + H+ [cytoplasm] + Phosphate [cytoplasm] + Xylitol [cytoplasm]
   Genes: GA0070618_3653
   Note: Included by getModelFromHomology

420. xylitol transport via ABC system
   ATP [cytoplasm] + H2O [cytoplasm] + Xylitol [extracellular] → ADP [cytoplasm] + H+ [cytoplasm] + Phosphate [cytoplasm] + Xylitol [cytoplasm]
   Genes: GA0070618_4216
   Note: Included by getModelFromHomology

421. xylitol transport via ABC system
   ATP [cytoplasm] + H2O [cytoplasm] + Xylitol [extracellular] → ADP [cytoplasm] + H+ [cytoplasm] + Phosphate [cytoplasm] + Xylitol [cytoplasm]
   Genes: GA0070618_4652
   Note: Included by getModelFromHomology

422. xylitol transport via ABC system
   ATP [cytoplasm] + H2O [cytoplasm] + Xylitol [extracellular] → ADP [cytoplasm] + H+ [cytoplasm] + Phosphate [cytoplasm] + Xylitol [cytoplasm]
   Genes: GA0070618_6029
   Note: Included by getModelFromHomology

423. 2-(hydroxymethyl)phenol transport in/out via proton symport
   2-(Hydroxymethyl)phenol [extracellular] + H+ [extracellular] → 2-(Hydroxymethyl)phenol [cytoplasm] + H+ [cytoplasm]
   Note: Transport reactions without gene associations to test for growth in draft model

424. 2HXMPt6_reverse
   2-(Hydroxymethyl)phenol [cytoplasm] + H+ [cytoplasm] → 2-(Hydroxymethyl)phenol [extracellular] + H+ [extracellular]

425. N-acetylcysteine transport
   N-Acetyl-L-Cysteine [cytoplasm] → N-Acetyl-L-Cysteine [extracellular]
   Note: Transport reactions without gene associations to test for growth in draft model

426. ACCt_reverse
   N-Acetyl-L-Cysteine [extracellular] → N-Acetyl-L-Cysteine [cytoplasm]

427. Na+/Acetate symport
   Acetate [extracellular] + Sodium [extracellular] → Acetate [cytoplasm] + Sodium [cytoplasm]
   Genes: GA0070618_2068
   Note: Included by getModelFromHomology

428. ACt2r_reverse
   Acetate [cytoplasm] + H+ [cytoplasm] → Acetate [extracellular] + H+ [extracellular]

429. adenosine transport in via proton symport, reversible
   Adenosine [extracellular] + H+ [extracellular] → Adenosine [cytoplasm] + H+ [cytoplasm]
   Note: Transport reactions without gene associations to test for growth in draft model

430. ADNt2_reverse
   Adenosine [cytoplasm] + H+ [cytoplasm] → Adenosine [extracellular] + H+ [extracellular]

431. 2-oxoglutarate reversible transport via symport
   2-Oxoglutarate [extracellular] + H+ [extracellular] → 2-Oxoglutarate [cytoplasm] + H+ [cytoplasm]
   Genes: GA0070618_2377
   Note: Included by getModelFromHomology

432. AKGt2r_reverse_num1
   2-Oxoglutarate [cytoplasm] + H+ [cytoplasm] → 2-Oxoglutarate [extracellular] + H+ [extracellular]
   Genes: GA0070618_2377

433. 2-oxoglutarate reversible transport via symport
   2-Oxoglutarate [extracellular] + H+ [extracellular] → 2-Oxoglutarate [cytoplasm] + H+ [cytoplasm]
   Genes: GA0070618_3096
   Note: Included by getModelFromHomology

434. AKGt2r_reverse_num2
   2-Oxoglutarate [cytoplasm] + H+ [cytoplasm] → 2-Oxoglutarate [extracellular] + H+ [extracellular]
   Genes: GA0070618_3096

435. L-alanine transport via ABC system
   L-Alanine [extracellular] + ATP [cytoplasm] + H2O [cytoplasm] → ADP [cytoplasm] + L-Alanine [cytoplasm] + H+ [cytoplasm] + Phosphate [cytoplasm]
   Genes: GA0070618_4003
   Note: Included by getModelFromHomology

436. ALAt2r_reverse
   L-Alanine [cytoplasm] + H+ [cytoplasm] → L-Alanine [extracellular] + H+ [extracellular]
   Genes: GA0070618_0020

437. L-alanine transport via ABC system
   L-Alanine [extracellular] + ATP [cytoplasm] + H2O [cytoplasm] → ADP [cytoplasm] + L-Alanine [cytoplasm] + H+ [cytoplasm] + Phosphate [cytoplasm]
   Genes: GA0070618_4426
   Note: Included by getModelFromHomology

438. L-alanine transport via ABC system
   L-Alanine [extracellular] + ATP [cytoplasm] + H2O [cytoplasm] → ADP [cytoplasm] + L-Alanine [cytoplasm] + H+ [cytoplasm] + Phosphate [cytoplasm]
   Genes: GA0070618_5037
   Note: Included by getModelFromHomology

439. L-alanine transport via ABC system
   L-Alanine [extracellular] + ATP [cytoplasm] + H2O [cytoplasm] → ADP [cytoplasm] + L-Alanine [cytoplasm] + H+ [cytoplasm] + Phosphate [cytoplasm]
   Note: Included by getModelFromHomology

440. L-alanine transport via ABC system
   L-Alanine [extracellular] + ATP [cytoplasm] + H2O [cytoplasm] → ADP [cytoplasm] + L-Alanine [cytoplasm] + H+ [cytoplasm] + Phosphate [cytoplasm]
   Genes: GA0070618_4003
   Note: Included by getModelFromHomology

441. L-alanine transport via ABC system
   L-Alanine [extracellular] + ATP [cytoplasm] + H2O [cytoplasm] → ADP [cytoplasm] + L-Alanine [cytoplasm] + H+ [cytoplasm] + Phosphate [cytoplasm]
   Note: Included by getModelFromHomology

442. L-alanine transport via ABC system
   L-Alanine [extracellular] + ATP [cytoplasm] + H2O [cytoplasm] → ADP [cytoplasm] + L-Alanine [cytoplasm] + H+ [cytoplasm] + Phosphate [cytoplasm]
   Genes: GA0070618_4004
   Note: Included by getModelFromHomology

443. L-alanine transport via ABC system
   L-Alanine [extracellular] + ATP [cytoplasm] + H2O [cytoplasm] → ADP [cytoplasm] + L-Alanine [cytoplasm] + H+ [cytoplasm] + Phosphate [cytoplasm]
   Genes: GA0070618_4427
   Note: Included by getModelFromHomology

444. L-alanine transport via ABC system
   L-Alanine [extracellular] + ATP [cytoplasm] + H2O [cytoplasm] → ADP [cytoplasm] + L-Alanine [cytoplasm] + H+ [cytoplasm] + Phosphate [cytoplasm]
   Genes: GA0070618_4804
   Note: Included by getModelFromHomology

445. L-alanine transport via ABC system
   L-Alanine [extracellular] + ATP [cytoplasm] + H2O [cytoplasm] → ADP [cytoplasm] + L-Alanine [cytoplasm] + H+ [cytoplasm] + Phosphate [cytoplasm]
   Note: Included by getModelFromHomology

446. L-alanine transport via ABC system
   L-Alanine [extracellular] + ATP [cytoplasm] + H2O [cytoplasm] → ADP [cytoplasm] + L-Alanine [cytoplasm] + H+ [cytoplasm] + Phosphate [cytoplasm]
   Genes: GA0070618_2759
   Note: Included by getModelFromHomology

447. L-alanine transport via ABC system
   L-Alanine [extracellular] + ATP [cytoplasm] + H2O [cytoplasm] → ADP [cytoplasm] + L-Alanine [cytoplasm] + H+ [cytoplasm] + Phosphate [cytoplasm]
   Note: Included by getModelFromHomology

448. L-alanine transport via ABC system
   L-Alanine [extracellular] + ATP [cytoplasm] + H2O [cytoplasm] → ADP [cytoplasm] + L-Alanine [cytoplasm] + H+ [cytoplasm] + Phosphate [cytoplasm]
   Genes: GA0070618_4804
   Note: Included by getModelFromHomology

449. L-alanine transport via ABC system
   L-Alanine [extracellular] + ATP [cytoplasm] + H2O [cytoplasm] → ADP [cytoplasm] + L-Alanine [cytoplasm] + H+ [cytoplasm] + Phosphate [cytoplasm]
   Genes: GA0070618_5038
   Note: Included by getModelFromHomology

450. L-arabinose transport via ABC system
   L-Arabinose [extracellular] + ATP [cytoplasm] + H2O [cytoplasm] → ADP [cytoplasm] + L-Arabinose [cytoplasm] + H+ [cytoplasm] + Phosphate [cytoplasm]
   Genes: GA0070618_3533
   Note: Included by getModelFromHomology